Arginine biosynthesis - Thermosipho sp. 1063
KEGG pathway thp00220
Organism: Thermosipho sp. 1063 (Prokaryotes > Bacteria > Thermotogota > Thermosipho)
The steps and any description are KEGG's general ones. This genome's genes are matched to them by orthology.
Class: Metabolism > Amino acid metabolism

Reactions:
* N-Acetyl-L-glutamate 5-semialdehyde => N-Acetylornithine. N-Acetylornithine + 2-Oxoglutarate <=> N-Acetyl-L-glutamate 5-semialdehyde + L-Glutamate (R02283, EC 2.6.1.11). Catalysed by acetylornithine/N-succinyldiaminopimelate aminotransferase: BG95_00955.
* Ammonia => L-Glutamine. ATP + L-Glutamate + Ammonia <=> ADP + Orthophosphate + L-Glutamine (R00253, EC 6.3.1.2). Catalysed by glutamine synthetase: BG95_05700, BG95_08875.
* Carbamoyl phosphate => L-Citrulline. Carbamoyl phosphate + L-Ornithine <=> Orthophosphate + L-Citrulline (R01398, EC 2.1.3.3). Catalysed by ornithine carbamoyltransferase: BG95_00495.
* L-Glutamate <=> Ammonia. L-Glutamate + NAD+ + H2O <=> 2-Oxoglutarate + Ammonia + NADH + H+ (R00243, EC 1.4.1.3). Catalysed by glutamate dehydrogenase (NAD(P)+): BG95_02655.
* Ammonia <=> Carbamoyl phosphate. ATP + Ammonia + HCO3- <=> ADP + Carbamoyl phosphate + H2O (R00150, EC 2.7.2.2). Catalysed by carbamate kinase: BG95_01175.
* L-Glutamate <=> Ammonia. L-Glutamate + NADP+ + H2O <=> 2-Oxoglutarate + Ammonia + NADPH + H+ (R00248, EC 1.4.1.3). Catalysed by glutamate dehydrogenase (NAD(P)+): BG95_02655.
* L-Glutamine => Ammonia. L-Glutamine + H2O <=> L-Glutamate + Ammonia (R00256, EC 3.5.1.2). Catalysed by phosphoribosylformylglycinamidine synthase subunit PurQ / glutaminase: BG95_07000.
* 2-Oxoglutarate => L-Glutamate. L-Aspartate + 2-Oxoglutarate <=> Oxaloacetate + L-Glutamate (R00355, EC 2.6.1.1). Catalysed by aspartate aminotransferase: BG95_03280, BG95_07035.
